One subsystem of GCA_014931415.1 (dienerlab/2026_strain_course), a genome-scale metabolic model of an organism or community that the file does not name: 5 reactions and 4 genes.

1. L-Glutamine amidohydrolase, EC 3.5.1.38, 3.5.1.1
   H2O + L-Glutamine -> NH3 + L-Glutamate  (cytosol)
   Genes: CP063121_1_473
   KEGG R00256; MetaNetX MNXR100030

2. L-Glutamate:tRNA(Glu) ligase (AMP-forming), EC 6.1.1.17
   ATP + L-Glutamate + tRNA-Glu -> PPi + H+ + AMP + L-Glutamyl-tRNA-Glu  (cytosol)
   Genes: CP063121_1_935
   KEGG R05578; MetaNetX MNXR100295

3. L-Asparagine amidohydrolase, EC 3.5.1.38, 3.5.1.1
   H2O + L-Asparagine -> NH3 + L-Aspartate  (cytosol)
   Genes: CP063121_1_473
   KEGG R00485; MetaNetX MNXR96056

4. L-Aspartate ammonia-lyase, EC 4.3.1.1
   L-Aspartate -> NH3 + Fumarate  (cytosol)
   Genes: CP063121_1_1794 or CP063121_1_473 or CP063121_1_914
   KEGG R00490; MetaNetX MNXR96099

5. D-Glutamine amidohydrolase, EC 3.5.1.38, 3.5.1.1
   H2O + D-Glutamine -> NH3 + D-Glutamate  (cytosol)
   Genes: CP063121_1_473
   KEGG R01579; MetaNetX MNXR107063

Subsystem: glutaminyl-tRNAgln biosynthesis via transamidation